Reactions with no subsystem in an organism or community that the file does not name (part 2 of 2)
Subsystem of Oribacterium_2 (cgj-tang/MAMBO_MCMC_run), a genome-scale metabolic model of an organism or community that the file does not name. It holds 317 reactions and 196 genes.

147. 4-methyl-3-hydroxy-pentanoyl-ACP hydro-lyase, EC 4.2.1.0
   4-methyl-3-hydroxy-pentanoyl-ACP ⇌ H2O + 4-methyl-trans-pent-2-enoyl-ACP  (cytosol_0)
   Genes: kb|g.2629.peg.1176

148. Lysophospholipase L1 (2-acylglycerophosphotidate, n-C16:0) (periplasm), EC 3.1.1.5
   H2O + 1-hexadecanoyl-sn-glycerol 3-phosphate ⇌ H+ + Glycerol-3-phosphate + Palmitate  (cytosol_0)
   Genes: kb|g.2629.peg.289

149. Phosphatidylglycerol synthase (n-C16:0), EC 2.7.8.5
   Glycerol-3-phosphate + CDP-1,2-dihexadecanoylglycerol ⇌ CMP + Phosphatidylglycerophosphate dihexadecanoyl  (cytosol_0)
   Genes: kb|g.2629.peg.1909

150. glycerol-3-phosphate acyltransferase (C18:0), EC 2.3.1.15
   Glycerol-3-phosphate + Octadecanoyl-ACP → ACP + 1-octadecanoyl-sn-glycerol 3-phosphate  (cytosol_0)
   Genes: (kb|g.2629.peg.961) and (kb|g.2629.peg.587)

151. Lysophospholipase L1 (2-acylglycerophosphotidate, n-C18:0) (periplasm), EC 3.1.1.5
   H2O + 1-octadecanoyl-sn-glycerol 3-phosphate ⇌ H+ + Glycerol-3-phosphate + ocdca  (cytosol_0)
   Genes: kb|g.2629.peg.289

152. Phosphatidylglycerol synthase (n-C18:1), EC 2.7.8.5
   Glycerol-3-phosphate + CDP-1,2-dioctadec-11-enoylglycerol ⇌ CMP + Phosphatidylglycerophosphate dioctadec-11-enoyl  (cytosol_0)
   Genes: kb|g.2629.peg.1909

153. Lysophospholipase L2 (2-acylglycerophosphotidate, n-C12:0), EC 3.1.1.5
   H2O + 2-dodecanoyl-sn-glycerol 3-phosphate ⇌ H+ + Glycerol-3-phosphate + ddca  (cytosol_0)
   Genes: kb|g.2629.peg.289

154. Lysophospholipase L2 (2-acylglycerophosphotidate, n-C16:1), EC 3.1.1.5
   H2O + 2-hexadec-9-enoyl-sn-glycerol 3-phosphate ⇌ H+ + Glycerol-3-phosphate + hexadecenoate  (cytosol_0)
   Genes: kb|g.2629.peg.289

155. Lysophospholipase L1 (2-acylglycerophosphotidate, n-C18:1) (periplasm), EC 3.1.1.5
   H2O + 1-octadec-11-enoyl-sn-glycerol 3-phosphate ⇌ H+ + Glycerol-3-phosphate + octadecenoate  (cytosol_0)
   Genes: kb|g.2629.peg.289

156. Phosphatidylglycerol synthase (n-C14:1), EC 2.7.8.5
   Glycerol-3-phosphate + CDP-1,2-ditetradec-7-enoylglycerol ⇌ CMP + Phosphatidylglycerophosphate ditetradec-7-enoyl  (cytosol_0)
   Genes: kb|g.2629.peg.1909

157. glycerol-3-phosphate acyltransferase (C18:1), EC 2.3.1.15
   Glycerol-3-phosphate + Octadecenoyl-ACP → ACP + 1-octadec-11-enoyl-sn-glycerol 3-phosphate  (cytosol_0)
   Genes: (kb|g.2629.peg.961) and (kb|g.2629.peg.587)

158. 1-octadec-7-enoyl-sn-glycerol 3-phosphate O-acyltransferase (n-C18:1), EC 2.3.1.51
   Octadecenoyl-ACP + 1-octadec-11-enoyl-sn-glycerol 3-phosphate → ACP + 1,2-dioctadec-11-enoyl-sn-glycerol 3-phosphate  (cytosol_0)
   Genes: kb|g.2629.peg.2055

159. CDP-diacylglycerol synthetase (n-C18:1), EC 2.7.7.41
   CTP + 1,2-dioctadec-11-enoyl-sn-glycerol 3-phosphate ⇌ PPi + CDP-1,2-dioctadec-11-enoylglycerol  (cytosol_0)
   Genes: kb|g.2629.peg.540

160. glycerol-3-phosphate acyltransferase (C14:0), EC 2.3.1.15
   Glycerol-3-phosphate + Myristoyl-ACP → ACP + 1-tetradecanoyl-sn-glycerol 3-phosphate  (cytosol_0)
   Genes: (kb|g.2629.peg.961) and (kb|g.2629.peg.587)

161. 1-tetradecanoyl-sn-glycerol 3-phosphate O-acyltransferase (n-C14:0), EC 2.3.1.51
   Myristoyl-ACP + 1-tetradecanoyl-sn-glycerol 3-phosphate → ACP + 1,2-ditetradecanoyl-sn-glycerol 3-phosphate  (cytosol_0)
   Genes: kb|g.2629.peg.2055

162. Lysophospholipase L2 (2-acylglycerophosphotidate, n-C14:0), EC 3.1.1.5
   H2O + 2-tetradecanoyl-sn-glycerol 3-phosphate ⇌ H+ + Glycerol-3-phosphate + Myristic acid  (cytosol_0)
   Genes: kb|g.2629.peg.289

163. Phosphatidylglycerol synthase (n-C12:0), EC 2.7.8.5
   Glycerol-3-phosphate + CDP-1,2-didodecanoylglycerol ⇌ CMP + Phosphatidylglycerophosphate didodecanoyl  (cytosol_0)
   Genes: kb|g.2629.peg.1909

164. Lysophospholipase L1 (2-acylglycerophosphotidate, n-C12:0) (periplasm), EC 3.1.1.5
   H2O + 1-dodecanoyl-sn-glycerol 3-phosphate ⇌ H+ + Glycerol-3-phosphate + ddca  (cytosol_0)
   Genes: kb|g.2629.peg.289

165. Lysophospholipase L2 (2-acylglycerophosphotidate, n-C16:0), EC 3.1.1.5
   H2O + 2-hexadecanoyl-sn-glycerol 3-phosphate ⇌ H+ + Glycerol-3-phosphate + Palmitate  (cytosol_0)
   Genes: kb|g.2629.peg.289

166. glycerol-3-phosphate acyltransferase (C14:1), EC 2.3.1.15
   Glycerol-3-phosphate + Tetradecenoyl-ACP → ACP + 1-tetradec-7-enoyl-sn-glycerol 3-phosphate  (cytosol_0)
   Genes: (kb|g.2629.peg.961) and (kb|g.2629.peg.587)

167. 1-tetradec-7-enoyl-sn-glycerol 3-phosphate O-acyltransferase (n-C14:1), EC 2.3.1.51
   Tetradecenoyl-ACP + 1-tetradec-7-enoyl-sn-glycerol 3-phosphate → ACP + 1,2-ditetradec-7-enoyl-sn-glycerol 3-phosphate  (cytosol_0)
   Genes: kb|g.2629.peg.2055

168. CDP-diacylglycerol synthetase (n-C14:1), EC 2.7.7.41
   CTP + 1,2-ditetradec-7-enoyl-sn-glycerol 3-phosphate ⇌ PPi + CDP-1,2-ditetradec-7-enoylglycerol  (cytosol_0)
   Genes: kb|g.2629.peg.540

169. Lysophospholipase L1 (2-acylglycerophosphotidate, n-C14:1) (periplasm), EC 3.1.1.5
   H2O + 1-tetradec-7-enoyl-sn-glycerol 3-phosphate → H+ + Glycerol-3-phosphate + tetradecenoate  (cytosol_0)
   Genes: kb|g.2629.peg.289

170. glycerol-3-phosphate acyltransferase (C12:0), EC 2.3.1.15
   Glycerol-3-phosphate + Dodecanoyl-ACP → ACP + 1-dodecanoyl-sn-glycerol 3-phosphate  (cytosol_0)
   Genes: (kb|g.2629.peg.961) and (kb|g.2629.peg.587)

171. 1-tetradecanoyl-sn-glycerol 3-phosphate O-acyltransferase (n-C12:0), EC 2.3.1.51
   Dodecanoyl-ACP + 1-dodecanoyl-sn-glycerol 3-phosphate → ACP + 1,2-didodecanoyl-sn-glycerol 3-phosphate  (cytosol_0)
   Genes: kb|g.2629.peg.2055

172. CDP-diacylglycerol synthetase (n-C12:0), EC 2.7.7.41
   CTP + 1,2-didodecanoyl-sn-glycerol 3-phosphate ⇌ PPi + CDP-1,2-didodecanoylglycerol  (cytosol_0)
   Genes: kb|g.2629.peg.540

173. Phosphatidylglycerol synthase (n-C16:1), EC 2.7.8.5
   Glycerol-3-phosphate + CDP-1,2-dihexadec-9-enoylglycerol ⇌ CMP + Phosphatidylglycerophosphate dihexadec-9-enoyl  (cytosol_0)
   Genes: kb|g.2629.peg.1909

174. palmitoyl-glycerol-3-phosphate O-acyltransferase, EC 2.3.1.15
   Glycerol-3-phosphate + Palmitoyl-CoA → CoA + 1-hexadecanoyl-sn-glycerol 3-phosphate  (cytosol_0)
   Genes: (kb|g.2629.peg.961) and (kb|g.2629.peg.587)

175. palmitoyl-1-acylglycerol-3-phosphate O-acyltransferase, EC 2.3.1.51
   Palmitoyl-CoA + 1-hexadecanoyl-sn-glycerol 3-phosphate → CoA + 1,2-dihexadecanoyl-sn-glycerol 3-phosphate  (cytosol_0)
   Genes: kb|g.2629.peg.2055

176. CDP-diacylglycerol synthetase (n-C16:0), EC 2.7.7.41
   CTP + 1,2-dihexadecanoyl-sn-glycerol 3-phosphate ⇌ PPi + CDP-1,2-dihexadecanoylglycerol  (cytosol_0)
   Genes: kb|g.2629.peg.540

177. 1-hexadecanoyl-sn-glycerol 3-phosphate O-acyltransferase (n-C16:0), EC 2.3.1.51
   Palmitoyl-ACP + 1-hexadecanoyl-sn-glycerol 3-phosphate → ACP + 1,2-dihexadecanoyl-sn-glycerol 3-phosphate  (cytosol_0)
   Genes: kb|g.2629.peg.2055

178. glycerol-3-phosphate acyltransferase (C16:1), EC 2.3.1.15
   Glycerol-3-phosphate + Hexadecenoyl-ACP → ACP + 1-hexadec-9-enoyl-sn-glycerol 3-phosphate  (cytosol_0)
   Genes: (kb|g.2629.peg.961) and (kb|g.2629.peg.587)

179. 1-hexadec-7-enoyl-sn-glycerol 3-phosphate O-acyltransferase (n-C16:1), EC 2.3.1.51
   Hexadecenoyl-ACP + 1-hexadec-9-enoyl-sn-glycerol 3-phosphate → ACP + 1,2-dihexadec-9-enoyl-sn-glycerol 3-phosphate  (cytosol_0)
   Genes: kb|g.2629.peg.2055

180. CDP-diacylglycerol synthetase (n-C16:1), EC 2.7.7.41
   CTP + 1,2-dihexadec-9-enoyl-sn-glycerol 3-phosphate ⇌ PPi + CDP-1,2-dihexadec-9-enoylglycerol  (cytosol_0)
   Genes: kb|g.2629.peg.540

181. Lysophospholipase L1 (2-acylglycerophosphoethanolamine, n-C14:1) (periplasm), EC 3.1.1.5
   H2O + 1-Acyl-sn-glycero-3-phosphoethanolamine tetradec-7-enoyl ⇌ H+ + Glycerophosphoethanolamine + tetradecenoate  (cytosol_0)
   Genes: kb|g.2629.peg.289

182. Lysophospholipase L1 (2-acylglycerophosphoethanolamine, n-C16:1) (periplasm), EC 3.1.1.5
   H2O + 1-Acyl-sn-glycero-3-phosphoethanolamine hexadec-9-enoyl ⇌ H+ + Glycerophosphoethanolamine + hexadecenoate  (cytosol_0)
   Genes: kb|g.2629.peg.289

183. Lysophospholipase L1 (2-acylglycerophosphoethanolamine, n-C18:1) (periplasm), EC 3.1.1.5
   H2O + L-2-Lysophosphatidylethanolamine ⇌ H+ + Glycerophosphoethanolamine + octadecenoate  (cytosol_0)
   Genes: kb|g.2629.peg.289

184. Lysophospholipase L2 (2-acylglycerophosphoethanolamine, n-C18:1), EC 3.1.1.5
   H2O + 2-Acyl-sn-glycero-3-phosphoethanolamine octadec-11-enoyl ⇌ H+ + Glycerophosphoethanolamine + octadecenoate  (cytosol_0)
   Genes: kb|g.2629.peg.289

185. Lysophospholipase L1 (2-acylglycerophosphoethanolamine, n-C12:0) (periplasm), EC 3.1.1.5
   H2O + 1-Acyl-sn-glycero-3-phosphoethanolamine dodecanoyl ⇌ H+ + Glycerophosphoethanolamine + ddca  (cytosol_0)
   Genes: kb|g.2629.peg.289

186. Lysophospholipase L1 (2-acylglycerophosphoethanolamine, n-C16:0) (periplasm), EC 3.1.1.5
   H2O + 1-Acyl-sn-glycero-3-phosphoethanolamine hexadecanoyl ⇌ H+ + Palmitate + Glycerophosphoethanolamine  (cytosol_0)
   Genes: kb|g.2629.peg.289

187. Lysophospholipase L2 (2-acylglycerophosphoethanolamine, n-C16:0), EC 3.1.1.5
   H2O + 2-Acyl-sn-glycero-3-phosphoethanolamine (n-C16:0) ⇌ H+ + Palmitate + Glycerophosphoethanolamine  (cytosol_0)
   Genes: kb|g.2629.peg.289

188. Lysophospholipase L2 (2-acylglycerophosphoglycerol, n-C16:0), EC 3.1.1.5
   H2O + 2-Acyl-sn-glycero-3-phosphoglycerol hexadecanoyl ⇌ H+ + Palmitate + Glycerophosphoglycerol  (cytosol_0)
   Genes: kb|g.2629.peg.289

189. Lysophospholipase L1 (2-acylglycerophosphoglycerol, n-C16:0) (periplasm), EC 3.1.1.5
   H2O + 1-Acyl-sn-glycero-3-phosphoglycerol hexadecanoyl ⇌ H+ + Palmitate + Glycerophosphoglycerol  (cytosol_0)
   Genes: kb|g.2629.peg.289

190. Lysophospholipase L2 (2-acylglycerophosphoglycerol, n-C18:0), EC 3.1.1.5
   H2O + 2-Acyl-sn-glycero-3-phosphoglycerol octadecanoyl ⇌ H+ + ocdca + Glycerophosphoglycerol  (cytosol_0)
   Genes: kb|g.2629.peg.289

191. Lysophospholipase L2 (2-acylglycerophosphoethanolamine, n-C18:0), EC 3.1.1.5
   H2O + 2-Acyl-sn-glycero-3-phosphoethanolamine (n-C18:0) ⇌ H+ + Glycerophosphoethanolamine + ocdca  (cytosol_0)
   Genes: kb|g.2629.peg.289

192. Lysophospholipase L2 (2-acylglycerophosphoethanolamine, n-C12:0), EC 3.1.1.5
   H2O + 2-Acyl-sn-glycero-3-phosphoethanolamine dodecanoyl ⇌ H+ + Glycerophosphoethanolamine + ddca  (cytosol_0)
   Genes: kb|g.2629.peg.289

193. Lysophospholipase L2 (2-acylglycerophosphoethanolamine, n-C16:1), EC 3.1.1.5
   H2O + 2-Acyl-sn-glycero-3-phosphoethanolamine hexadec-9-enoyl ⇌ H+ + Glycerophosphoethanolamine + hexadecenoate  (cytosol_0)
   Genes: kb|g.2629.peg.289

194. Lysophospholipase L1 (2-acylglycerophosphoethanolamine, n-C14:0) (periplasm), EC 3.1.1.5
   H2O + 1-Acyl-sn-glycero-3-phosphoethanolamine tetradecanoyl ⇌ H+ + Glycerophosphoethanolamine + Myristic acid  (cytosol_0)
   Genes: kb|g.2629.peg.289

195. Lysophospholipase L2 (2-acylglycerophosphoethanolamine, n-C14:0), EC 3.1.1.5
   H2O + 2-Acyl-sn-glycero-3-phosphoethanolamine tetradecanoyl ⇌ H+ + Glycerophosphoethanolamine + Myristic acid  (cytosol_0)
   Genes: kb|g.2629.peg.289

196. Lysophospholipase L1 (2-acylglycerophosphoglycerol, n-C14:0) (periplasm), EC 3.1.1.5
   H2O + 1-Acyl-sn-glycero-3-phosphoglycerol tetradecanoyl ⇌ H+ + Glycerophosphoglycerol + Myristic acid  (cytosol_0)
   Genes: kb|g.2629.peg.289

197. Lysophospholipase L1 (2-acylglycerophosphoglycerol, n-C12:0) (periplasm), EC 3.1.1.5
   H2O + 1-Acyl-sn-glycero-3-phosphoglycerol dodecanoyl ⇌ H+ + ddca + Glycerophosphoglycerol  (cytosol_0)
   Genes: kb|g.2629.peg.289

198. Lysophospholipase L2 (2-acylglycerophosphoglycerol, n-C12:0), EC 3.1.1.5
   H2O + 2-Acyl-sn-glycero-3-phosphoglycerol dodecanoyl ⇌ H+ + ddca + Glycerophosphoglycerol  (cytosol_0)
   Genes: kb|g.2629.peg.289

199. Lysophospholipase L2 (2-acylglycerophosphoglycerol, n-C16:1), EC 3.1.1.5
   H2O + 2-Acyl-sn-glycero-3-phosphoglycerol hexadec-9-enoyl ⇌ H+ + Glycerophosphoglycerol + hexadecenoate  (cytosol_0)
   Genes: kb|g.2629.peg.289

200. Lysophospholipase L2 (2-acylglycerophosphoglycerol, n-C14:0), EC 3.1.1.5
   H2O + 2-Acyl-sn-glycero-3-phosphoglycerol tetradecanoyl ⇌ H+ + Glycerophosphoglycerol + Myristic acid  (cytosol_0)
   Genes: kb|g.2629.peg.289

201. fatty-acid--CoA ligase (hexadecenoate), peroxisomal
   ATP + CoA + H+ + hexadecenoate → PPi + AMP + Hexadecenoyl-CoA  (cytosol_0)
   Genes: (kb|g.2629.peg.1821) or (kb|g.2629.peg.1115) or (kb|g.2629.peg.451)

202. fatty-acid--CoA ligase (octadecenoate)
   ATP + CoA + H+ + octadecenoate → PPi + AMP + Octadecenoyl-CoA  (cytosol_0)
   Genes: (kb|g.2629.peg.1821) or (kb|g.2629.peg.1115) or (kb|g.2629.peg.451)

203. 1-octadecanoyl-sn-glycerol 3-phosphate O-acyltransferase (n-C18:0), EC 2.3.1.51
   Octadecanoyl-ACP + 1-octadecanoyl-sn-glycerol 3-phosphate → ACP + 1,2-dioctadecanoyl-sn-glycerol 3-phosphate  (cytosol_0)
   Genes: kb|g.2629.peg.2055

204. aminopeptidase
   H2O + H+ + met-L-ala-L ⇌ L-Alanine + L-Methionine  (cytosol_0)
   Genes: (kb|g.2629.peg.2312) or (kb|g.2629.peg.439)

205. aminopeptidase
   H2O + ala-L-Thr-L ⇌ L-Alanine + L-Threonine  (cytosol_0)
   Genes: (kb|g.2629.peg.2312) or (kb|g.2629.peg.439)

206. N-Acetylmuramoyl-Ala amidohydrolase, EC 3.5.1.28
   H2O + N-Acetylmuramoyl-Ala ⇌ L-Alanine + N-Acetyl-D-muramoate  (cytosol_0)
   Genes: kb|g.2629.peg.909

207. aminopeptidase
   H2O + ala-L-glu-L ⇌ L-Glutamate + L-Alanine  (cytosol_0)
   Genes: (kb|g.2629.peg.2312) or (kb|g.2629.peg.439)

208. aminopeptidase
   H2O + gly-glu-L ⇌ L-Glutamate + Glycine  (cytosol_0)
   Genes: (kb|g.2629.peg.2312) or (kb|g.2629.peg.439)

209. 4-Hydroxy-L-glutamate:2-oxoglutarate aminotransferase, EC 2.6.1.23
   2-Oxoglutarate + 4-Hydroxy-L-glutamate ⇌ L-Glutamate + 4-Hydroxy-2-oxoglutarate  (cytosol_0)
   Genes: (kb|g.2629.peg.1046) or (kb|g.2629.peg.1698) or (kb|g.2629.peg.1406)

210. 10-Formyltetrahydrofolate:L-glutamate ligase (ADP-forming), EC 6.3.2.12, 6.3.2.17
   ATP + L-Glutamate + 10-Formyltetrahydrofolate → ADP + Phosphate + H+ + 10-Formyl-THF-L-glutamate  (cytosol_0)
   Genes: (kb|g.2629.peg.427) and (kb|g.2629.peg.427)

211. aminopeptidase, EC 3.4.13.18
   H2O + gly-asp-L ⇌ Glycine + L-Aspartate  (cytosol_0)
   Genes: (kb|g.2629.peg.2312) or (kb|g.2629.peg.439)

212. Gly-Cys aminopeptidase, EC 3.4.11.2
   H2O + Gly-Cys ⇌ Glycine + L-Cysteine  (cytosol_0)
   Genes: (kb|g.2629.peg.2312) or (kb|g.2629.peg.439)

213. aminopeptidase
   H2O + gly-asn-L ⇌ Glycine + L-Asparagine  (cytosol_0)
   Genes: (kb|g.2629.peg.2312) or (kb|g.2629.peg.439)

214. Gly-Leu aminopeptidase, EC 3.4.11.2
   H2O + Gly-Leu ⇌ Glycine + L-Leucine  (cytosol_0)
   Genes: (kb|g.2629.peg.2312) or (kb|g.2629.peg.439)

215. aminopeptidase, EC 3.4.13.18
   H2O + L-alanylglycine ⇌ Glycine + L-Alanine  (cytosol_0)
   Genes: (kb|g.2629.peg.2312) or (kb|g.2629.peg.439)

216. aminopeptidase, EC 3.4.13.18
   H2O + Gly-Gln ⇌ Glycine + L-Glutamine  (cytosol_0)
   Genes: (kb|g.2629.peg.2312) or (kb|g.2629.peg.439)

217. Gly-Phe aminopeptidase, EC 3.4.11.2
   H2O + Gly-Phe ⇌ Glycine + L-Phenylalanine  (cytosol_0)
   Genes: (kb|g.2629.peg.2312) or (kb|g.2629.peg.439)

218. Gly-Try aminopeptidase, EC 3.4.11.2
   H2O + Gly-Tyr ⇌ Glycine + L-Tyrosine  (cytosol_0)
   Genes: (kb|g.2629.peg.2312) or (kb|g.2629.peg.439)

219. aminopeptidase, EC 3.4.13.18
   H2O + Gly-Met ⇌ Glycine + L-Methionine  (cytosol_0)
   Genes: (kb|g.2629.peg.2312) or (kb|g.2629.peg.439)

220. thiazole phosphate synthesis
   ATP + L-Tyrosine + L-Cysteine + 1-deoxy-D-xylulose5-phosphate → H2O + CO2 + PPi + AMP + L-Alanine + 4-Methyl-5--2-phosphoethyl-thiazole + 4-Hydroxy-benzylalcohol  (cytosol_0)
   Genes: unknown genes and ((kb|g.2629.peg.957) or (kb|g.2629.peg.2220) or (kb|g.2629.peg.1129) or (kb|g.2629.peg.469) or (kb|g.2629.peg.1106)) and unknown genes and (kb|g.2629.peg.1365)

221. aminopeptidase, EC 3.4.13.18
   H2O + ala-L-asp-L ⇌ L-Alanine + L-Aspartate  (cytosol_0)
   Genes: (kb|g.2629.peg.2312) or (kb|g.2629.peg.439)

222. aminopeptidase, EC 3.4.13.18
   H2O + Ala-His ⇌ L-Alanine + L-Histidine  (cytosol_0)
   Genes: (kb|g.2629.peg.2312) or (kb|g.2629.peg.439)

223. aminopeptidase, EC 3.4.13.18
   H2O + Ala-Gln ⇌ L-Alanine + L-Glutamine  (cytosol_0)
   Genes: (kb|g.2629.peg.2312) or (kb|g.2629.peg.439)

224. Lactose galactohydrolase, EC 3.2.1.108, 3.2.1.23
   H2O + LACT ⇌ D-Glucose + Galactose  (cytosol_0)
   Genes: (kb|g.2629.peg.167) or (kb|g.2629.peg.522)

225. Maltodextrin glucosidase (maltopentaose)
   H2O + Maltopentaose ⇌ D-Glucose + Maltotetraose  (cytosol_0)
   Genes: kb|g.2629.peg.364

226. Maltodextrin glucosidase (maltohexaose)
   H2O + Maltohexaose ⇌ D-Glucose + Maltopentaose  (cytosol_0)
   Genes: kb|g.2629.peg.364

227. Amylomaltase (maltohexaose), EC 2.4.1.25
   Maltose + Maltohexaose ⇌ D-Glucose + Maltoheptaose  (cytosol_0)
   Genes: (kb|g.2629.peg.1548) or (kb|g.2629.peg.2386)

228. beta-glucosidase (methyl-alpha-D-glucoside), EC 3.2.1.21
   H2O + alpha-Methyl-D-glucoside ⇌ D-Glucose + Methanol  (cytosol_0)
   Genes: kb|g.2629.peg.400

229. Maltodextrin glucosidase (maltoheptaose)
   H2O + Maltoheptaose ⇌ D-Glucose + Maltohexaose  (cytosol_0)
   Genes: kb|g.2629.peg.364

230. beta-glucosidase, EC 3.2.1.21
   H2O + beta-Methylglucoside ⇌ D-Glucose + Methanol  (cytosol_0)
   Genes: kb|g.2629.peg.400

231. Maltodextrin glucosidase (maltotetraose)
   H2O + Maltotetraose ⇌ D-Glucose + Amylotriose  (cytosol_0)
   Genes: kb|g.2629.peg.364

232. iron (III) dicitrate transport via ABC system
   H2O [cytosol_0] + ATP [cytosol_0] + 2 Citrate [extracellular_0] + fe3 [extracellular_0] → ADP [cytosol_0] + Phosphate [cytosol_0] + H+ [cytosol_0] + 2 Citrate [cytosol_0] + fe3 [cytosol_0]
   Genes: kb|g.2629.peg.1874

233. Citrate oxaloacetate-lyase ((pro-3S)-CH2COO- -->acetate), EC 4.1.3.6
   Citrate ⇌ Acetate + Oxaloacetate  (cytosol_0)
   Genes: ((kb|g.2629.peg.797) or (kb|g.2629.peg.248)) or ((kb|g.2629.peg.404) or (kb|g.2629.peg.113))

234. NCAIR synthetase and NCAIR mutase
   ATP + H2CO3 + AIR → ADP + Phosphate + H+ + 5'-Phosphoribosyl-4-carboxy-5-aminoimidazole  (cytosol_0)
   Genes: (kb|g.2629.peg.422) and unknown gene

235. 3-Oxooctodecanoyl-ACP:malonyl-[acyl-carrier-protein] C-acyltransferase (decarboxylating), EC 2.3.1.0
   H+ + hexadecanoyl-acp + Malonyl-acyl-carrierprotein- → CO2 + ACP + 3-Oxooctodecanoyl-ACP  (cytosol_0)
   Genes: (kb|g.2629.peg.1481) and (kb|g.2629.peg.1031)

236. 3-Hydroxyoctodecanoyl-ACP:NADP+ oxidoreductase, EC 1.1.1.0
   NADPH + H+ + 3-Oxooctodecanoyl-ACP ⇌ NADP + 3-Hydroxyoctodecanoyl-ACP  (cytosol_0)
   Genes: (kb|g.2629.peg.1921) or (kb|g.2629.peg.530) or (kb|g.2629.peg.1028)

237. trans-Octodec-2-enoyl-ACP hydro-lyase, EC 4.2.1.0
   3-Hydroxyoctodecanoyl-ACP ⇌ H2O + trans-Octodec-2-enoyl-ACP  (cytosol_0)
   Genes: kb|g.2629.peg.1176

238. 2-Methyl-3-oxopropanoate:NAD+ oxidoreductase (CoA-propanoylating), EC 1.2.1.27
   NAD + CoA + 3-Oxo-2-methylpropanoate ⇌ NADH + CO2 + Propionyl-CoA  (cytosol_0)
   Genes: kb|g.2629.peg.2356

239. D-Glucose-6-phosphate ketol-isomerase, EC 5.3.1.9
   D-glucose-6-phosphate ⇌ D-fructose-6-phosphate  (cytosol_0)
   Genes: kb|g.2629.peg.1630

240. D-Mannose-6-phosphate ketol-isomerase, EC 5.3.1.8
   D-mannose-6-phosphate ⇌ D-fructose-6-phosphate  (cytosol_0)
   Genes: (kb|g.2629.peg.205) or (kb|g.2629.peg.1584)

241. ATP:D-fructose 6-phosphotransferase, EC 2.7.1.1, 2.7.1.4
   ATP + D-Fructose ⇌ ADP + D-fructose-6-phosphate  (cytosol_0)
   Genes: kb|g.2629.peg.1019

242. 3-Phospho-D-glyceroyl phosphate phosphohydrolase, EC 3.6.1.7
   H2O + 1,3-Bisphospho-D-glycerate → Phosphate + 2 H+ + 3-Phosphoglycerate  (cytosol_0)
   Genes: kb|g.2629.peg.1837

243. NAD kinase (dTTP), EC 2.7.1.23
   NAD + TTP ⇌ NADP + dTDP  (cytosol_0)
   Genes: kb|g.2629.peg.2053

244. Lysophospholipase L2 (2-acylglycerophosphoethanolamine, n-C14:1), EC 3.1.1.5
   H2O + 2-Acyl-sn-glycero-3-phosphoethanolamine tetradec-7-enoyl → H+ + Glycerophosphoethanolamine + tetradecenoate  (cytosol_0)
   Genes: kb|g.2629.peg.289

245. FACOAL150(ISO), EC 6.2.1.3
   ATP + CoA + H+ + fa3 → PPi + AMP + fa3coa  (cytosol_0)
   Genes: (kb|g.2629.peg.1821) or (kb|g.2629.peg.1115) or (kb|g.2629.peg.451)

246. rxn03931, EC 3.7.1.-
   H2O + DKDI → H+ + DKH  (cytosol_0)
   Genes: kb|g.2629.peg.2266

247. ATP:5-dehydro-2-deoxy-D-gluconate 6-phosphotransferase
   ATP + DKH ⇌ ADP + DKHP  (cytosol_0)
   Genes: (kb|g.2629.peg.2319) and (kb|g.2629.peg.2148)

248. Protein biosynthesis
   → Protein biosynthesis  (cytosol_0)
   Genes: ((kb|g.2629.peg.939) or (kb|g.2629.peg.670)) and (kb|g.2629.peg.176) and (kb|g.2629.peg.410) and (kb|g.2629.peg.941) and (kb|g.2629.peg.919) and (kb|g.2629.peg.1607) and (kb|g.2629.peg.227) and (kb|g.2629.peg.905) and (kb|g.2629.peg.334) and (kb|g.2629.peg.855) and (kb|g.2629.peg.1982) and (kb|g.2629.peg.1991) and (kb|g.2629.peg.2281) and (kb|g.2629.peg.58) and (kb|g.2629.peg.602) and (kb|g.2629.peg.315) and (kb|g.2629.peg.2083) and (kb|g.2629.peg.908) and (kb|g.2629.peg.325) and (kb|g.2629.peg.860) and (kb|g.2629.peg.937) and (kb|g.2629.peg.583) and (kb|g.2629.peg.904) and unknown gene and ((kb|g.2629.peg.769) or (kb|g.2629.peg.679)) and (kb|g.2629.peg.1882) and (kb|g.2629.peg.40) and unknown gene and (kb|g.2629.peg.1702) and (kb|g.2629.peg.631) and (kb|g.2629.peg.559) and (kb|g.2629.peg.1725) and (kb|g.2629.peg.494) and (kb|g.2629.peg.1746) and (kb|g.2629.peg.1332) and (kb|g.2629.peg.29) and unknown gene and (kb|g.2629.peg.843) and unknown gene and (kb|g.2629.peg.816) and (kb|g.2629.peg.203) and (kb|g.2629.peg.1629) and unknown gene and (kb|g.2629.peg.1802) and (kb|g.2629.peg.437) and (kb|g.2629.peg.288) and (kb|g.2629.peg.2228) and (kb|g.2629.peg.2350) and (kb|g.2629.peg.1425) and (kb|g.2629.peg.206) and (kb|g.2629.peg.667) and (kb|g.2629.peg.852) and unknown gene and (kb|g.2629.peg.360) and (kb|g.2629.peg.64) and (kb|g.2629.peg.409) and (kb|g.2629.peg.2407) and unknown gene and (kb|g.2629.peg.795) and (kb|g.2629.peg.1873) and (kb|g.2629.peg.755) and (kb|g.2629.peg.2267) and (kb|g.2629.peg.868) and (kb|g.2629.peg.67) and (kb|g.2629.peg.542) and unknown gene and (kb|g.2629.peg.734) and (kb|g.2629.peg.1063) and (kb|g.2629.peg.1743) and (kb|g.2629.peg.53) and (kb|g.2629.peg.304) and (kb|g.2629.peg.322) and (kb|g.2629.peg.192) and (kb|g.2629.peg.1092) and (kb|g.2629.peg.191) and (kb|g.2629.peg.884) and (kb|g.2629.peg.485)

249. DNA replication
   → DNA replication  (cytosol_0)
   Genes: ((kb|g.2629.peg.395) or (kb|g.2629.peg.1351)) and ((kb|g.2629.peg.345) or (kb|g.2629.peg.1385)) and (kb|g.2629.peg.1883) and ((kb|g.2629.peg.887) or (kb|g.2629.peg.739)) and (kb|g.2629.peg.1896) and (kb|g.2629.peg.398) and ((kb|g.2629.peg.260) or (kb|g.2629.peg.1405)) and (kb|g.2629.peg.492) and (kb|g.2629.peg.1673) and (kb|g.2629.peg.430) and unknown gene and (kb|g.2629.peg.1375) and (kb|g.2629.peg.510) and unknown gene and (kb|g.2629.peg.986) and (kb|g.2629.peg.1561) and (kb|g.2629.peg.1884) and ((kb|g.2629.peg.2340) or (kb|g.2629.peg.2178)) and (kb|g.2629.peg.1685) and (kb|g.2629.peg.1923) and (kb|g.2629.peg.1238) and (kb|g.2629.peg.184) and unknown gene

250. Lysophospholipase L2 (2-acylglycerophosphoglycerol, n-C14:1), EC 3.1.1.5
   H2O + 2-Acyl-sn-glycero-3-phosphoglycerol tetradec-7-enoyl → H+ + Glycerophosphoglycerol + tetradecenoate  (cytosol_0)
   Genes: kb|g.2629.peg.289

251. 6-methyl-heptanoyl-ACP:malonyl-[acyl-carrier-protein] C-acyltransferase (decarboxylating), EC 2.3.1.0
   H+ + Malonyl-acyl-carrierprotein- + 6-methyl-heptanoyl-ACP → CO2 + ACP + 8-methyl-3-oxo-nonanoyl-ACP  (cytosol_0)
   Genes: (kb|g.2629.peg.1481) and (kb|g.2629.peg.1031)

252. 8-methyl-3-oxo-nonanoyl-ACP:NADP+ oxidoreductase, EC 1.1.1.0
   NADPH + H+ + 8-methyl-3-oxo-nonanoyl-ACP ⇌ NADP + 8-methyl-3-hydroxy-nonanoyl-ACP  (cytosol_0)
   Genes: (kb|g.2629.peg.1921) or (kb|g.2629.peg.530) or (kb|g.2629.peg.1028)

253. 8-methyl-3-hydroxy-nonanoyl-ACP hydro-lyase, EC 4.2.1.0
   8-methyl-3-hydroxy-nonanoyl-ACP ⇌ H2O + 8-methyl-trans-non-2-enoyl-ACP  (cytosol_0)
   Genes: kb|g.2629.peg.1176

254. Lysophospholipase L1 (2-acylglycerophosphoethanolamine, n-C18:0) (periplasm), EC 3.1.1.5
   H2O + H+ + L-2-Lysophosphatidylethanolamine → Glycerophosphoethanolamine + ocdca  (cytosol_0)
   Genes: kb|g.2629.peg.289

255. 8-methyl-nonanoyl-ACP:malonyl-[acyl-carrier-protein] C-acyltransferase (decarboxylating), EC 2.3.1.0
   H+ + Malonyl-acyl-carrierprotein- + 8-methyl-nonanoyl-ACP → CO2 + ACP + 10-methyl-3-oxo-undecanoyl-ACP  (cytosol_0)
   Genes: (kb|g.2629.peg.1481) and (kb|g.2629.peg.1031)

256. 10-methyl-3-oxo-undecanoyl-ACP:NADP+ oxidoreductase, EC 1.1.1.0
   NADPH + H+ + 10-methyl-3-oxo-undecanoyl-ACP ⇌ NADP + 10-methyl-3-hydroxy-undecanoyl-ACP  (cytosol_0)
   Genes: (kb|g.2629.peg.1921) or (kb|g.2629.peg.530) or (kb|g.2629.peg.1028)

257. 10-methyl-3-hydroxy-undecanoyl-ACP hydro-lyase, EC 4.2.1.0
   10-methyl-3-hydroxy-undecanoyl-ACP ⇌ H2O + 10-methyl-trans-undec-2-enoyl-ACP  (cytosol_0)
   Genes: kb|g.2629.peg.1176

258. 2-Acetolactate methylmutase, EC 5.4.99.3
   ALCTT ⇌ 2-Oxo-3-hydroxyisovalerate  (cytosol_0)
   Genes: kb|g.2629.peg.420

259. PPTT, EC 2.5.1.-, 2.5.1.33
   Isopentenyldiphosphate + pendp → PPi + all-trans-Hexaprenyl diphosphate  (cytosol_0)
   Genes: kb|g.2629.peg.2338

260. trans-hexaprenyltranstransferase, EC 2.5.1.-, 2.5.1.30
   Isopentenyldiphosphate + all-trans-Hexaprenyl diphosphate → PPi + all-trans-Heptaprenyl diphosphate  (cytosol_0)
   Genes: unknown gene and (kb|g.2629.peg.2338)

261. rxn12008, EC 2.5.1.-
   Isopentenyldiphosphate + all-trans-Heptaprenyl diphosphate → PPi + Farnesylfarnesylgeraniol  (cytosol_0)
   Genes: unknown gene

262. FACOAL160(ISO), EC 6.2.1.3
   ATP + CoA + H+ + fa6 → PPi + AMP + fa6coa  (cytosol_0)
   Genes: (kb|g.2629.peg.1821) or (kb|g.2629.peg.1115) or (kb|g.2629.peg.451)

263. Dihydrolipoamide:NAD+ oxidoreductase, EC 1.8.1.4
   NAD + Dihydrolipoamide ⇌ NADH + H+ + Lipoamide  (cytosol_0)
   Genes: kb|g.2629.peg.719

264. RNA transcription
   → RNA transcription  (cytosol_0)
   Genes: (kb|g.2629.peg.1773) and ((kb|g.2629.peg.644) or (kb|g.2629.peg.514)) and (kb|g.2629.peg.1787) and unknown gene and ((kb|g.2629.peg.702) or (kb|g.2629.peg.357)) and unknown gene and (kb|g.2629.peg.198) and (kb|g.2629.peg.2004) and (kb|g.2629.peg.2317) and unknown gene and (kb|g.2629.peg.652) and (kb|g.2629.peg.2272) and (kb|g.2629.peg.2343)

265. FACOAL170(ISO), EC 6.2.1.3
   ATP + CoA + H+ + fa11 → PPi + AMP + fa11coa  (cytosol_0)
   Genes: (kb|g.2629.peg.1821) or (kb|g.2629.peg.1115) or (kb|g.2629.peg.451)

266. Isomaltose 6-alpha-D-glucanohydrolase, EC 3.2.1.10
   H2O + Brachiose → 2 D-Glucose  (cytosol_0)
   Genes: kb|g.2629.peg.364

267. L-Lactate dehydrogenase (ubiquinone), EC 1.1.2.3
   L-Lactate + Ubiquinone-8 → Pyruvate + Ubiquinol-8  (cytosol_0)
   Genes: (kb|g.2629.peg.1785) or (kb|g.2629.peg.1877) or (kb|g.2629.peg.55)

268. rxn05938, EC 1.2.7.1
   CO2 + Acetyl-CoA + H+ + Reducedferredoxin ⇌ CoA + Pyruvate + Oxidizedferredoxin  (cytosol_0)
   Genes: kb|g.2629.peg.745

269. 2-Acetolactate pyruvate-lyase (carboxylating), EC 2.2.1.6
   TPP + ALCTT ⇌ Pyruvate + 2-Hydroxyethyl-ThPP  (cytosol_0)
   Genes: ((kb|g.2629.peg.688) or (kb|g.2629.peg.115)) and ((kb|g.2629.peg.257) or (kb|g.2629.peg.74))

270. isochorismate:2-oxoglutarate:cyclodienyltransferase(decarboxylating,, EC 2.5.1.64, 4.1.1.71, 4.1.3.-
   CO2 + Pyruvate + SHCHC → 2-Oxoglutarate + H+ + Isochorismate  (cytosol_0)
   Genes: unknown gene

271. (S)-2-Aceto-2-hydroxybutanoate pyruvate-lyase (carboxylating), EC 2.2.1.6
   2-Oxobutyrate + 2-Hydroxyethyl-ThPP ⇌ TPP + 2-Aceto-2-hydroxybutanoate  (cytosol_0)
   Genes: ((kb|g.2629.peg.688) or (kb|g.2629.peg.115)) and ((kb|g.2629.peg.257) or (kb|g.2629.peg.74))

272. 4-methyl-pentanoyl-ACP:malonyl-[acyl-carrier-protein] C-acyltransferase (decarboxylating), EC 2.3.1.0
   H+ + Malonyl-acyl-carrierprotein- + 4-methyl-pentanoyl-ACP → CO2 + ACP + 6-methyl-3-oxo-heptanoyl-ACP  (cytosol_0)
   Genes: (kb|g.2629.peg.1481) and (kb|g.2629.peg.1031)

273. 6-methyl-3-oxo-heptanoyl-ACP:NADP+ oxidoreductase, EC 1.1.1.0
   NADPH + H+ + 6-methyl-3-oxo-heptanoyl-ACP ⇌ NADP + 6-methyl-3-hydroxy-heptanoyl-ACP  (cytosol_0)
   Genes: (kb|g.2629.peg.1921) or (kb|g.2629.peg.530) or (kb|g.2629.peg.1028)

274. 6-methyl-3-hydroxy-heptanoyl-ACP hydro-lyase, EC 4.2.1.0
   6-methyl-3-hydroxy-heptanoyl-ACP ⇌ H2O + 6-methyl-trans-hept-2-enoyl-ACP  (cytosol_0)
   Genes: kb|g.2629.peg.1176

275. FACOAL140(ISO), EC 6.2.1.3
   ATP + CoA + H+ + fa1 → PPi + AMP + fa1coa  (cytosol_0)
   Genes: (kb|g.2629.peg.1821) or (kb|g.2629.peg.1115) or (kb|g.2629.peg.451)

276. MECDPDH
   NADH + H+ + 2-C-methyl-D-erythritol2-4-cyclodiphosphate → H2O + NAD + 1-Hydroxy-2-methyl-2-butenyl 4-diphosphate  (cytosol_0)
   Genes: kb|g.2629.peg.646

277. guanylate kinase (GMP:dATP)
   dATP + GMP ⇌ GDP + dADP  (cytosol_0)
   Genes: kb|g.2629.peg.1810

278. FACOAL150(anteiso), EC 6.2.1.3
   ATP + CoA + H+ + fa4 → PPi + AMP + fa4coa  (cytosol_0)
   Genes: (kb|g.2629.peg.1821) or (kb|g.2629.peg.1115) or (kb|g.2629.peg.451)

279. Glycolate oxidase
   Glycolate + Ubiquinone-8 ⇌ Glyoxalate + Ubiquinol-8  (cytosol_0)
   Genes: unknown gene and (kb|g.2629.peg.1716) and unknown gene

280. 12-methyl-tridecanoyl-ACP:malonyl-[acyl-carrier-protein] C-acyltransferase (decarboxylating), EC 2.3.1.0
   H+ + Malonyl-acyl-carrierprotein- + 12-methyl-tridecanoyl-ACP → CO2 + ACP + 14-methyl-3-oxo-pentadecanoyl-ACP  (cytosol_0)
   Genes: (kb|g.2629.peg.1481) and (kb|g.2629.peg.1031)

281. 14-methyl-3-oxo-pentadecanoyl-ACP:NADP+ oxidoreductase, EC 1.1.1.0
   NADPH + H+ + 14-methyl-3-oxo-pentadecanoyl-ACP ⇌ NADP + 14-methyl-3-hydroxy-pentadecanoyl-ACP  (cytosol_0)
   Genes: (kb|g.2629.peg.1921) or (kb|g.2629.peg.530) or (kb|g.2629.peg.1028)

282. 14-methyl-3-hydroxy-pentadecanoyl-ACP hydro-lyase, EC 4.2.1.0
   14-methyl-3-hydroxy-pentadecanoyl-ACP ⇌ H2O + 14-methyl-trans-pentadec-2-enoyl-ACP  (cytosol_0)
   Genes: kb|g.2629.peg.1176

283. adenylate kinase (Inorganic triphosphate)
   AMP + H+ + Triphosphate ⇌ ADP + PPi  (cytosol_0)
   Genes: kb|g.2629.peg.250

284. FACOAL170(anteiso), EC 6.2.1.3
   ATP + CoA + H+ + fa12 → PPi + AMP + fa12coa  (cytosol_0)
   Genes: (kb|g.2629.peg.1821) or (kb|g.2629.peg.1115) or (kb|g.2629.peg.451)

285. Lysophospholipase L2 (2-acylglycerophosphotidate, n-C14:1), EC 3.1.1.5
   H2O + 2-tetradec-7-enoyl-sn-glycerol 3-phosphate → H+ + Glycerol-3-phosphate + tetradecenoate  (cytosol_0)
   Genes: kb|g.2629.peg.289

286. 10-methyl-undecanoyl-ACP:malonyl-[acyl-carrier-protein] C-acyltransferase (decarboxylating), EC 2.3.1.0
   H+ + Malonyl-acyl-carrierprotein- + 10-methyl-undecanoyl-ACP → CO2 + ACP + 12-methyl-3-oxo-tridecanoyl-ACP  (cytosol_0)
   Genes: (kb|g.2629.peg.1481) and (kb|g.2629.peg.1031)

287. 12-methyl-3-oxo-tridecanoyl-ACP:NADP+ oxidoreductase, EC 1.1.1.0
   NADPH + H+ + 12-methyl-3-oxo-tridecanoyl-ACP ⇌ NADP + 12-methyl-3-hydroxy-tridecanoyl-ACP  (cytosol_0)
   Genes: (kb|g.2629.peg.1921) or (kb|g.2629.peg.530) or (kb|g.2629.peg.1028)

288. 12-methyl-3-hydroxy-tridecanoyl-ACP hydro-lyase, EC 4.2.1.0
   12-methyl-3-hydroxy-tridecanoyl-ACP ⇌ H2O + 12-methyl-trans-tridec-2-enoyl-ACP  (cytosol_0)
   Genes: kb|g.2629.peg.1176

289. aminopeptidase
   H2O + gly-pro-L → Glycine + H+ + L-Proline  (cytosol_0)
   Genes: (kb|g.2629.peg.2312) or (kb|g.2629.peg.439)

290. aminopeptidase, EC 3.4.13.18
   H2O + Ala-Leu → L-Alanine + L-Leucine  (cytosol_0)
   Genes: (kb|g.2629.peg.2312) or (kb|g.2629.peg.439)

291. Maltodextrin glucosidase (dextrin)
   5 H2O + Dextrin → 6 D-Glucose  (cytosol_0)
   Genes: kb|g.2629.peg.364

292. rxn04132
   H2O + 5-Hydroxyisourate → CO2 + (R)-Allantoin  (cytosol_0)
   Genes: unknown gene

293. rxn04133
   H2O + 5-Hydroxyisourate → CO2 + Allantoin  (cytosol_0)
   Genes: unknown gene

294. 2-octaprenylphenol hydroxylase
   O2 + 2 2-Octaprenylphenol → 2 2-Octaprenyl-6-hydroxyphenol  (cytosol_0)
   Genes: unknown gene

295. 2-octaprenyl-6-methoxyphenol hydroxylase
   O2 + 2-Octaprenyl-6-methoxyphenol → H2O + 2-Octaprenyl-6-methoxy-1,4-benzoquinone  (cytosol_0)
   Genes: unknown gene

296. Adenosine 3',5'-bisphosphate 3'(2')-phosphohydrolase, EC 3.1.3.7
   H2O + Adenosine 3-5-bisphosphate → Phosphate + AMP + H+  (cytosol_0)
   Genes: unknown gene

297. TECA4S
   H2O + 30 UDP-glucose + 30 UDP-N-acetyl-D-galactosamine → 30 UDP + 30 UMP + tcam  (cytosol_0)
   Genes: unknown gene

298. CDP-glycerol:poly(glycerophosphate) glycerophosphotransferase, EC 2.7.8.12
   45 CDPglycerol + N-Acetyl-beta-D-mannosaminyl-1,4-N-acetyl-D- glucosaminyldiphosphoundecaprenol → 45 CMP + Prenol-45n teichoic acid  (cytosol_0)
   Genes: unknown gene

299. Poly(glycerol-phosphate) alpha-glucosyltransferase, EC 2.4.1.52
   45 UDP-glucose + Prenol-45n teichoic acid → 45 UDP + Prenol-45n teichoic acid-glucose substituted  (cytosol_0)
   Genes: unknown gene

300. D-alanine-poly(phosphoribitol) ligase, EC 6.1.1.13
   45 ATP + 45 D-Alanine + Prenol-45n teichoic acid → 45 PPi + 45 AMP + Prenol-45n teichoic acid-alanine substituted  (cytosol_0)
   Genes: unknown gene

301. fumarate reductase, EC 1.3.99.1
   Fumarate + Menaquinol 8 ⇌ Succinate + Menaquinone 8  (cytosol_0)
   Genes: unknown genes and (kb|g.2629.peg.886)

302. fumarate reductase, EC 1.3.99.1
   Fumarate + 2-Demethylmenaquinol 8 ⇌ Succinate + 2-Demethylmenaquinone 8  (cytosol_0)
   Genes: unknown genes and (kb|g.2629.peg.886)

303. Glycolate oxidase
   Glycolate + 2-Demethylmenaquinone 8 → Glyoxalate + 2-Demethylmenaquinol 8  (cytosol_0)
   Genes: unknown gene and (kb|g.2629.peg.1716) and unknown gene

304. S-adenosylmethione:2-demethylmenaquinone methyltransferase
   S-Adenosyl-L-methionine + 2-Demethylmenaquinone 8 → S-Adenosyl-homocysteine + H+ + Menaquinone 8  (cytosol_0)
   Genes: unknown gene

305. S-adenosylmethione:2-demthylmenaquinone methyltransferase (menaquinone 7)
   S-Adenosyl-homocysteine + H+ + Menaquinone 7 → S-Adenosyl-L-methionine + 2dmmq7  (cytosol_0)
   Genes: unknown gene

306. Methyltransferase, EC 2.1.1.-
   S-Adenosyl-L-methionine + Tetrahydropteroyltri-L-glutamate → S-Adenosyl-homocysteine + H+ + 5-Methyltetrahydropteroyltri-L-glutamate  (cytosol_0)
   Genes: kb|g.2629.peg.1009

307. DHNAOT7
   NADH + CO2 + PPi + 2dmmq7 → NAD + 1-4-Dihydroxy-2-naphthoate + all-trans-Heptaprenyl diphosphate  (cytosol_0)
   Genes: unknown gene

308. O-Succinylbenzoyl-CoA 1,4-dihydroxy-2-naphthoate-lyase, EC 4.1.3.36
   CoA + 1-4-Dihydroxy-2-naphthoate → Succinylbenzoyl-CoA  (cytosol_0)
   Genes: unknown gene

309. L-Lactate dehydrogenase (menaquinone), EC 1.1.2.3
   L-Lactate + Menaquinone 8 → Pyruvate + Menaquinol 8  (cytosol_0)
   Genes: (kb|g.2629.peg.1785) or (kb|g.2629.peg.1877) or (kb|g.2629.peg.55)

310. Glycolate oxidase
   Glycolate + Menaquinone 8 → Glyoxalate + Menaquinol 8  (cytosol_0)
   Genes: unknown gene and (kb|g.2629.peg.1716) and unknown gene

311. dihydroorotic acid (menaquinone-8), EC 1.3.3.1
   S-Dihydroorotate + Menaquinone 8 → Orotate + Menaquinol 8  (cytosol_0)
   Genes: (kb|g.2629.peg.2095) and (kb|g.2629.peg.2387)

312. glycogen synthase (ADPGlc), EC 2.4.1.21
   ADPglucose + glycogen(n-1) ⇌ ADP + Glycogen  (cytosol_0)
   Genes: kb|g.2629.peg.2276

313. cpd00155 phosphorylase
   Phosphate + H+ + Glycogen ⇌ Glucose-1-phosphate + glycogen(n-1)  (cytosol_0)
   Genes: kb|g.2629.peg.2168

314. hydrogen peroxide reductase (thioredoxin), EC 1.11.1.-
   H2O2 + trdrd → 2 H2O + trdox  (cytosol_0)
   Genes: (kb|g.2629.peg.519) or (kb|g.2629.peg.877)

315. peptide-methionine:thioredoxin-disulfide S-oxidoreductase, EC 1.8.4.12
   H2O + trdox + Peptide-L-methionine ⇌ trdrd + Peptide-L-methionine (R)-S-oxide  (cytosol_0)
   Genes: (kb|g.2629.peg.2056) or (kb|g.2629.peg.618)

316. Acetyl-CoA:carbon-dioxide ligase (ADP-forming), EC 6.4.1.2
   Acetyl-CoA + Carboxybiotin-carboxyl-carrier protein → Malonyl-CoA + Holo-[carboxylase]  (cytosol_0)
   Genes: ((kb|g.2629.peg.1135) or (kb|g.2629.peg.873)) and ((kb|g.2629.peg.1265) or (kb|g.2629.peg.873))

317. biotin-carboxyl-carrier-protein:carbon-dioxide ligase (ADP-forming), EC 6.3.4.14
   ATP + H2CO3 + Holo-[carboxylase] ⇌ ADP + Phosphate + H+ + Carboxybiotin-carboxyl-carrier protein  (cytosol_0)
   Genes: (kb|g.2629.peg.296) and (kb|g.2629.peg.700) and (kb|g.2629.peg.1194) and (kb|g.2629.peg.1194)